Bile Acid Biosynthesis in an organism or community that the file does not name
Subsystem of BC03_78 (blhansen/GEM_method_review), a genome-scale metabolic model of an organism or community that the file does not name. It holds 3 reactions and 3 genes.
The model file names no subsystems; reactions are grouped by the subsystem or pathway that their identifiers have in BiGG, VMH, KEGG or MetaCyc, so a group may be only a fragment of its pathway.

- H+ + NADH(2-) + 7alpha-hydroxy-5beta-cholestan-3-one => NAD(1-) + 5beta-cholestane-3alpha,7alpha-diol in the cytoplasm. aldo-keto reductase family 1, member C4 (chlordecone reductase; 3-alpha hydroxysteroid dehydrogenase, type I; dihydrodiol dehydrogenase 4) (EC 1.1.1.50), encoded by HGNC:387.
- 20-hydroxycholesterol + NADP(3-) => H+ + NADPH(4-) + 7alpha-hydroxycholest-4-en-3-one in the endoplasmic reticulum. hydroxy-delta-5-steroid dehydrogenase, 3 beta- and steroid delta-isomerase 7 (EC 1.1.1.181), encoded by HGNC:18324.
- NADP(3-) + 5beta-cholestane-3alpha,7alpha,12alpha,26-tetrol => H+ + NADPH(4-) + 3alpha,7alpha,12alpha-trihydroxy-5beta-cholestan-26-al in the mitochondrion. 5-beta-cholestane-3-alpha,7-alpha,12-alpha-triol 27-hydroxylase, encoded by HGNC:2605.